Biosynthesis of unsaturated fatty acids in Hirschia baltica (strain ATCC 49814 / DSM 5838 / IFAM 1418)
Subsystem of Path2Models BMID000000140420, a genome-scale metabolic model of Hirschia baltica (strain ATCC 49814 / DSM 5838 / IFAM 1418). It holds 10 reactions and 14 genes.
The model assigns no subsystems; reactions are grouped by the KEGG pathway of their KEGG reaction, so a group may be only a fragment of its pathway. Arrows are two-way because the pipeline did not curate directions.

reaction | equation | compartment | EC | gene rule | PMID
R07765 | H(+) + NADH(2-) + (2E)-Octadecenoyl-[acp] ⇌ Octadecanoyl-[acyl-carrier protein] + NAD(+) | intracellular | 1.3.1.93 | Hbal_3076 | -
R07762 | CO(2) + 3-Oxostearoyl-[acp] + holo-[acyl-carrier protein] ⇌ carboxyacetyl-[acyl-carrier protein] + palmitoyl-[acyl-carrier protein] | intracellular | 2.3.1.179, 2.3.1.199, 2.3.1.41 | Hbal_1302 or Hbal_1937 or Hbal_1299 or Hbal_2898 or Hbal_3056 | -
R07763 | H(+) + 3-Oxostearoyl-[acp] + NADPH ⇌ 3-Hydroxyoctadecanoyl-[acp] + NADP(+) | intracellular | 1.1.1.100 | Hbal_1301 or Hbal_1939 or Hbal_2758 or Hbal_2769 | -
R07759 | H(+) + 3-oxooctadecanoyl-CoA(4-) + NADPH ⇌ 3-hydroxyoctadecanoyl-CoA(4-) + NADP(+) | intracellular | 1.1.1.-, 1.1.1.211, 1.1.1.330 | Hbal_1301 or Hbal_1939 or Hbal_2758 or Hbal_2769 | -
R07760 | H2O + trans-2-octadecenoyl-CoA(4-) ⇌ 3-hydroxyoctadecanoyl-CoA(4-) | intracellular | 4.2.1.-, 4.2.1.134, 4.2.1.17, 4.2.1.74 | - | -
R07761 | H(+) + NADPH + trans-2-octadecenoyl-CoA(4-) ⇌ stearoyl-CoA(4-) + NADP(+) | intracellular | 1.3.1.-, 1.3.1.38 | - | -
steroyl-CoA,hydrogen-donor:oxygen oxidoreductase | 2 H(+) + 2 ferrocytochrome b5 + stearoyl-CoA(4-) + dioxygen ⇌ 2 ferricytochrome b5 + 2 H2O + oleoyl-CoA(4-) | intracellular | 1.14.19.1 | MetaCyc_GHMV_1611_MONOMER | -
R07951 | H2O + (2E,6Z,9Z,12Z,15Z,18Z)-Tetracosahexa-2,6,9,12,15,18-enoyl-CoA ⇌ (6Z,9Z,12Z,15Z,18Z)-3-Hydroxytetracosapenta-6,9,12,15,18-enoyl-CoA | intracellular | 4.2.1.- | Hbal_0931 | -
R07935 | H2O + (2E,6Z,9Z,12Z,15Z,18Z,21Z)-Tetracosahepta-2,6,9,12,15,18,21-enoyl- CoA ⇌ (6Z,9Z,12Z,15Z,18Z,21Z)-3-Hydroxytetracosahexa-6,9,12,15,18,21- enoyl-CoA | intracellular | 4.2.1.-, 4.2.1.74 | Hbal_0931 | -
Palmitoyl-CoA hydrolase | H2O + palmitoyl-CoA ⇌ H(+) + palmitate + CoA | intracellular | 3.1.2.2, 3.1.2.22 | Hbal_2861 or MetaCyc_GHMV_2311_MONOMER | -